Folate Metabolism in Saccharomyces cerevisiae S288C
Subsystem of Sc_iND750 (matthiaskoenig/cyfluxviz-toolbox), a genome-scale metabolic model of Saccharomyces cerevisiae S288C. It holds 29 reactions and 21 genes.

1. 4 amino 4 deoxychorismate synthase (ADCS), EC 2.6.1.85
   chorismate + L Glutamine -> 4 amino 4 deoxychorismate + L Glutamate  (cytosol)
   Genes: ABZ1 [YNR033W]

2. 4 aminobenzoate synthase (ADCL), EC 4.1.3.38
   4 amino 4 deoxychorismate -> 4 Aminobenzoate + H + Pyruvate  (cytosol)

3. dihydrofolate synthase (DHFS), EC 6.3.2.12
   ATP + Dihydropteroate + L Glutamate -> ADP + 7 8 Dihydrofolate + Phosphate  (cytosol)

4. dihydrofolate reductase irreversible (DHFRi), EC 1.5.1.3
   7 8 Dihydrofolate + H + Nicotinamide adenine dinucleotide phosphate reduced -> NADP+ + 5 6 7 8 Tetrahydrofolate  (cytosol)
   Genes: DFR1 [YOR236W]

5. formate tetrahydrofolate ligase (FTHFL), EC 6.3.4.3
   ATP + Formate + 5 6 7 8 Tetrahydrofolate <-> 10 Formyltetrahydrofolate + ADP + Phosphate  (cytosol)
   Genes: ADE3 [YGR204W]

6. methenyltetrahydrofolate cyclohydrolase (MTHFC), EC 3.5.4.9
   H2O + 5 10 Methenyltetrahydrofolate <-> 10 Formyltetrahydrofolate  (cytosol)
   Genes: ADE3 [YGR204W]

7. TetrahydrofolateL glutamate gamma ligase ADP forming (THFGLUS), EC 6.3.2.17
   ATP + L Glutamate + 5 6 7 8 Tetrahydrofolate <-> ADP + H + Phosphate + Tetrahydrofolyl Glu 2  (cytosol)
   Genes: RMA1 [YKL132C] or MET7 [YOR241W] or FOL3 [YMR113W]

8. aspartate oxidase (ASPOcm), EC 1.4.3.16
   L Aspartate [cytosol] + FAD [mitochondria] -> Iminoaspartate [cytosol] + FADH2 [mitochondria]

9. quinolinate synthase (QULNS), EC 2.5.1.72
   Dihydroxyacetone phosphate + Iminoaspartate -> H + 2 H2O + Phosphate + Quinolinate  (cytosol)

10. dihydrofolate reductase mitochondrial (DHFRim), EC 1.5.1.3
   7 8 Dihydrofolate + H + Nicotinamide adenine dinucleotide phosphate reduced -> NADP+ + 5 6 7 8 Tetrahydrofolate  (mitochondria)
   Genes: DFR1 [YOR236W]

11. formate tetrahydrofolate ligase mitochondrial (FTHFLm), EC 6.3.4.3
   ATP + Formate + 5 6 7 8 Tetrahydrofolate <-> 10 Formyltetrahydrofolate + ADP + Phosphate  (mitochondria)
   Genes: MIS1 [YBR084W]

12. Methionyl tRNA formyltransferase mitochondrial (FMETTRSm), EC 2.1.2.9
   10 Formyltetrahydrofolate + L Methionyl tRNA Met -> N Formylmethionyl tRNA + H + 5 6 7 8 Tetrahydrofolate  (mitochondria)
   Genes: FMT1 [YBL013W]

13. methenyltetrahydrifikate cyclohydrolase mitochondrial (MTHFCm), EC 3.5.4.9
   H2O + 5 10 Methenyltetrahydrofolate <-> 10 Formyltetrahydrofolate  (mitochondria)
   Genes: MIS1 [YBR084W]

14. dihydroneopterin aldolase (DHNPAm), EC 4.1.2.25
   Dihydroneopterin -> 2 Amino 4 hydroxy 6 hydroxymethyl 7 8 dihydropteridine + Glycolaldehyde + H  (mitochondria)
   Genes: FOL1 [YNL256W]

15. dihydropteroate synthase mitochondrial (DHPSm), EC 2.5.1.15
   2 Amino 4 hydroxy 6 hydroxymethyl 7 8 dihydropteridine + 4 Aminobenzoate -> Dihydropteroate + H2O  (mitochondria)
   Genes: FOL1 [YNL256W]

16. 2 amino 4 hydroxy 6 hydroxymethyldihydropteridine diphosphokinase mitochondrial (HPPKm), EC 2.7.6.3
   2 Amino 4 hydroxy 6 hydroxymethyl 7 8 dihydropteridine + ATP -> 2 Amino 4 hydroxy 6 hydroxymethyl 7 8 dihydropteridine diphosphate + AMP + H  (mitochondria)
   Genes: FOL1 [YNL256W]

17. dihydropteroate synthase mitochondrial (FOLD3m), EC 2.5.1.15
   2 Amino 4 hydroxy 6 hydroxymethyl 7 8 dihydropteridine diphosphate + 4 Aminobenzoate -> Dihydropteroate + Diphosphate  (mitochondria)
   Genes: FOL1 [YNL256W]

18. 5 formethyltetrahydrofolate cyclo ligase (FTHFCL), EC 6.3.3.2
   5 Formyltetrahydrofolate + ATP -> ADP + 5 10 Methenyltetrahydrofolate + Phosphate  (cytosol)
   Genes: FAU1 [YER183C]

19. methylenetetrahydrofolate dehydrogenase NADP (MTHFD), EC 1.5.1.5
   5 10 Methylenetetrahydrofolate + NADP+ <-> H + 5 10 Methenyltetrahydrofolate + Nicotinamide adenine dinucleotide phosphate reduced  (cytosol)
   Genes: ADE3 [YGR204W]

20. 5 Formyltetrahydrofolate10 Formyltetrahydrofolate isomerase (FTHFI)
   5 Formyltetrahydrofolate + ATP + H2O -> 10 Formyltetrahydrofolate + ADP + Phosphate  (cytosol)

21. GTP cyclohydrolase I (GTPCI), EC 3.5.4.16
   GTP + H2O -> 2 Amino 4 hydroxy 6 erythro 1 2 3 trihydroxypropyl dihydropteridine triphosphate + Formate  (cytosol)
   Genes: FOL2 [YGR267C]

22. alkaline phosphatase Dihydroneopterin (AKP1), EC 3.1.3.1
   2 Amino 4 hydroxy 6 erythro 1 2 3 trihydroxypropyl dihydropteridine triphosphate + 3 H2O -> Dihydroneopterin + 2 H + 3 Phosphate  (cytosol)
   Genes: PHO8 [YDR481C]

23. Dihydroneopterin triphosphate pyrophosphatase (DNTPPA), EC 3.6.1.67
   2 Amino 4 hydroxy 6 erythro 1 2 3 trihydroxypropyl dihydropteridine triphosphate + H2O -> Dihydroneopterin monophosphate + H + Diphosphate  (cytosol)

24. Dihydroneopterin monophosphate dephosphorylase (DNMPPA), EC 3.6.1, 3.6.1.-
   Dihydroneopterin monophosphate + H2O -> Dihydroneopterin + Phosphate  (cytosol)
   Genes: GET3 [YDL100C]

25. methylenetetrahydrofolate dehydrogenase NAD (MTHFD2), EC 1.5.1.15
   5 10 Methylenetetrahydrofolate + NAD+ -> H + 5 10 Methenyltetrahydrofolate + Nicotinamide adenine dinucleotide reduced  (cytosol)
   Genes: MTD1 [YKR080W]

26. methylenetetrahydrofolate dehydrogenase NADP mitochondrial (MTHFDm), EC 1.5.1.5
   5 10 Methylenetetrahydrofolate + NADP+ <-> H + 5 10 Methenyltetrahydrofolate + Nicotinamide adenine dinucleotide phosphate reduced  (mitochondria)
   Genes: MIS1 [YBR084W]

27. tetrahydrofolate aminomethyltransferase mitochondrial (THFATm), EC 2.1.2.10
   H2O + 5 10 Methenyltetrahydrofolate -> 5 Formyltetrahydrofolate + H  (mitochondria)
   Genes: GCV1 [YDR019C] and GCV2 [YMR189W] and GCV3 [YAL044C] and (PDB1 [YBR221C] and PDA1 [YER178W])

28. 5 formethyltetrahydrofolate cyclo ligase mitochondrial (FTHFCLm), EC 6.3.3.2
   5 Formyltetrahydrofolate + ATP -> ADP + 5 10 Methenyltetrahydrofolate + Phosphate  (mitochondria)

29. 5 10 methylenetetrahydrofolatereductase NADPH (MTHFR3), EC 1.5.1.20
   H + 5 10 Methylenetetrahydrofolate + Nicotinamide adenine dinucleotide phosphate reduced -> 5 Methyltetrahydrofolate + NADP+  (cytosol)
   Genes: MET12 [YPL023C] or MET13 [YGL125W]